glyoxylate cycle in Bacteroides uniformis ATCC 8492
Subsystem of Generated by homology with MetaCyc database (JunGeng/Microbiota-D3), a genome-scale metabolic model of Bacteroides uniformis ATCC 8492. It holds 3 reactions and 4 genes.

1. malate dehydrogenase;malate dehydrogenase (NAD-linked);malate dehydrogenase (NAD) (MALATE-DEH-RXN), EC 1.1.1.37
   (S)-malate + NAD+ ⇌ NADH + oxaloacetate + H+  (system)
   Genes: QWU49_RS02225 or mdh

2. citrate synthase (CITSYN-RXN), EC 2.3.3.16, 2.3.3.1
   acetyl-CoA + oxaloacetate + H2O → citrate + coenzyme A + H+  (system)
   Genes: QWU49_RS18900

3. citrate hydro-lyase;citrate dehydratase;citrate hydro-lyase (cis-aconitate-forming);aconitase;aconitate hydratase;Cytoplasmic aconitate hydratase (ACONITATEDEHYDR-RXN)
   citrate ⇌ cis-aconitate + H2O  (system)
   Genes: QWU49_RS18910